One subsystem of Pseudomonas_E_sp__S8_bc07__testmultiplegenomes_RAST_fbamodel_SEED_model (TheMEMOLab/SalmonMicrobialGenomeAtlas_SMGA), a genome-scale metabolic model of an organism or community that the file does not name: 25 reactions and 37 genes.
The model file names no subsystems; reactions are grouped by the subsystem or pathway that their identifiers have in BiGG, VMH, KEGG or MetaCyc, so a group may be only a fragment of its pathway.

1. acetyl CoA L serine O acetyltransferase, EC 2.3.1.30
   Acetyl-CoA + L-Serine => CoA + O-Acetyl-L-serine  (cytosol_0)
   Genes: Pseudomonas_E_sp._S8_bc07__testmultiplegenomes.RAST.CDS.4192 or Pseudomonas_E_sp._S8_bc07__testmultiplegenomes.RAST.CDS.5818

2. O3 acetyl L serine hydrogen sulfide 2 amino 2 carboxyethyltransferase, EC 2.5.1.47, 2.5.1.65
   H2S + O-Acetyl-L-serine => Acetate + L-Cysteine  (cytosol_0)
   Genes: Pseudomonas_E_sp._S8_bc07__testmultiplegenomes.RAST.CDS.6393 or Pseudomonas_E_sp._S8_bc07__testmultiplegenomes.RAST.CDS.2866

3. O3-Acetyl-L-serine acetate-lyase (adding hydrogen sulfide), EC 2.5.1.47, 2.5.1.48
   H2S2O3 + O-Acetyl-L-serine <=> Acetate + H+ + S-sulfocysteine  (cytosol_0)
   Genes: Pseudomonas_E_sp._S8_bc07__testmultiplegenomes.RAST.CDS.6393

4. L Cysteine hydrogen sulfide lyase deaminating pyruvate forming, EC 4.1.99.1, 4.4.1.1, 4.4.1.28
   H2O + L-Cysteine => NH3 + Pyruvate + H+ + H2S  (cytosol_0)
   Genes: Pseudomonas_E_sp._S8_bc07__testmultiplegenomes.RAST.CDS.1745

5. D cysteine sulfide lyase deaminating pyruvate forming, EC 4.4.1.15
   H2O + D-Cysteine <=> NH3 + Pyruvate + H+ + H2S  (cytosol_0)
   Genes: Pseudomonas_E_sp._S8_bc07__testmultiplegenomes.RAST.CDS.4193

6. O4 succinyl L homoserine hydrogen sulfide S 3 amino 3 carboxypropyltransferase, EC 2.5.1.-, 2.5.1.48
   H2S + O-Succinyl-L-homoserine => Succinate + Homocysteine  (cytosol_0)
   Genes: Pseudomonas_E_sp._S8_bc07__testmultiplegenomes.RAST.CDS.2236 or Pseudomonas_E_sp._S8_bc07__testmultiplegenomes.RAST.CDS.2237

7. O Succinyl L homoserine succinate lyase adding cysteine, EC 2.5.1.48, 4.2.99.9
   L-Cysteine + O-Succinyl-L-homoserine <=> Succinate + H+ + (2R)-2-azaniumyl-4-{[(2R)-2-azaniumyl-2-carboxylatoethyl]sulfanyl}butanoate  (cytosol_0)
   Genes: Pseudomonas_E_sp._S8_bc07__testmultiplegenomes.RAST.CDS.2237 or Pseudomonas_E_sp._S8_bc07__testmultiplegenomes.RAST.CDS.2236

8. 5 Methyltetrahydropteroyltri L glutamate L homocysteine S methyltransferase, EC 2.1.1.14
   Homocysteine + 5-Methyltetrahydropteroyltri-L-glutamate <=> L-Methionine + Tetrahydropteroyltri-L-glutamate  (cytosol_0)
   Genes: Pseudomonas_E_sp._S8_bc07__testmultiplegenomes.RAST.CDS.1743

9. ATP L methionine S adenosyltransferase, EC 2.5.1.6
   H2O + ATP + L-Methionine => Phosphate + PPi + S-Adenosyl-L-methionine + H+  (cytosol_0)
   Genes: Pseudomonas_E_sp._S8_bc07__testmultiplegenomes.RAST.CDS.5007

10. S adenosyl L methionine carboxy lyase 5 deoxy 5 adenosyl3 aminopropylmethylsulfonium forming, EC 4.1.1.50
   S-Adenosyl-L-methionine + H+ => CO2 + S-Adenosylmethioninamine  (cytosol_0)
   Genes: Pseudomonas_E_sp._S8_bc07__testmultiplegenomes.RAST.CDS.5200

11. S-Adenosylmethioninamine:putrescine 3-aminopropyltransferase, EC 2.5.1.16
   Putrescine + S-Adenosylmethioninamine => H+ + 5-Methylthioadenosine + Spermidine  (cytosol_0)
   Genes: (Pseudomonas_E_sp._S8_bc07__testmultiplegenomes.RAST.CDS.2462 or Pseudomonas_E_sp._S8_bc07__testmultiplegenomes.RAST.CDS.1414) or Pseudomonas_E_sp._S8_bc07__testmultiplegenomes.RAST.CDS.1413 or (Pseudomonas_E_sp._S8_bc07__testmultiplegenomes.RAST.CDS.6688 or Pseudomonas_E_sp._S8_bc07__testmultiplegenomes.RAST.CDS.6687)

12. L-methionine:oxidized-thioredoxin S-oxidoreductase, EC 1.8.4.13, 1.8.4.14
   H2O + L-Methionine + trdox <=> L-Methionine S-oxide + trdrd  (cytosol_0)
   Genes: (Pseudomonas_E_sp._S8_bc07__testmultiplegenomes.RAST.CDS.5746 or Pseudomonas_E_sp._S8_bc07__testmultiplegenomes.RAST.CDS.809 or Pseudomonas_E_sp._S8_bc07__testmultiplegenomes.RAST.CDS.3941) or Pseudomonas_E_sp._S8_bc07__testmultiplegenomes.RAST.CDS.6640

13. O acetyl L homoserine acetate lyase L homocysteine forming
   H2S2O3 + O-Acetyl-L-homoserine + trdrd => Acetate + H+ + Sulfite + Homocysteine + trdox  (cytosol_0)
   Genes: Pseudomonas_E_sp._S8_bc07__testmultiplegenomes.RAST.CDS.2236 or Pseudomonas_E_sp._S8_bc07__testmultiplegenomes.RAST.CDS.2237

14. 5-Methyltetrahydrofolate:L-homocysteine S-methyltransferase, EC 2.1.1.13
   Homocysteine + 5-Methyltetrahydrofolate <=> L-Methionine + Tetrahydrofolate  (cytosol_0)
   Genes: Pseudomonas_E_sp._S8_bc07__testmultiplegenomes.RAST.CDS.710

15. 2-keto-4-methylthiobutyrate transamination, EC 2.6.1.5, 2.6.1.57
   L-Glutamate + 4-methylthio 2-oxobutyrate <=> 2-Oxoglutarate + L-Methionine  (cytosol_0)
   Genes: Pseudomonas_E_sp._S8_bc07__testmultiplegenomes.RAST.CDS.5838

16. L-Cysteine:2-oxoglutarate aminotransferase, EC 2.6.1.1, 2.6.1.3
   2-Oxoglutarate + L-Cysteine <=> L-Glutamate + Mercaptopyruvate  (cytosol_0)
   Genes: Pseudomonas_E_sp._S8_bc07__testmultiplegenomes.RAST.CDS.370 or Pseudomonas_E_sp._S8_bc07__testmultiplegenomes.RAST.CDS.4620 or Pseudomonas_E_sp._S8_bc07__testmultiplegenomes.RAST.CDS.1624 or Pseudomonas_E_sp._S8_bc07__testmultiplegenomes.RAST.CDS.2410 or Pseudomonas_E_sp._S8_bc07__testmultiplegenomes.RAST.CDS.1216 or Pseudomonas_E_sp._S8_bc07__testmultiplegenomes.RAST.CDS.371 or Pseudomonas_E_sp._S8_bc07__testmultiplegenomes.RAST.CDS.2748

17. S-Adenosyl-L-homocysteine hydrolase, EC 3.3.1.1
   H2O + S-Adenosyl-homocysteine <=> Homocysteine + Adenosine  (cytosol_0)
   Genes: Pseudomonas_E_sp._S8_bc07__testmultiplegenomes.RAST.CDS.4991

18. O acetyl L homoserine hydrogen sulfide S 3 amino 3 carboxypropyltransferase, EC 2.5.1.49, 4.2.99.10
   H2S + O-Acetyl-L-homoserine => Acetate + Homocysteine  (cytosol_0)
   Genes: Pseudomonas_E_sp._S8_bc07__testmultiplegenomes.RAST.CDS.2237 or Pseudomonas_E_sp._S8_bc07__testmultiplegenomes.RAST.CDS.2236

19. 5-Methylthio-5-deoxy-D-ribose-1-phosphate ketol-isomerase, EC 5.3.1.23
   methylthioribose-1-phosphate <=> methylthioribulose-1-phosphate  (cytosol_0)
   Genes: Pseudomonas_E_sp._S8_bc07__testmultiplegenomes.RAST.CDS.6572

20. S-Methyl-5-thio-D-ribulose-1-phosphate hydro-lyase, EC 4.2.1.109
   methylthioribulose-1-phosphate => H2O + 2,3-diketo5-methylthio-1-phosphopentane  (cytosol_0)
   Genes: Pseudomonas_E_sp._S8_bc07__testmultiplegenomes.RAST.CDS.2473

21. 5 methylthio 2 3 dioxopentyl phosphate phosphohydrolase isomerizing, EC 3.1.3.77
   H2O + 2,3-diketo5-methylthio-1-phosphopentane => Phosphate + 1,2-dihydroxy-3-keto-5-methylthiopentene  (cytosol_0)
   Genes: Pseudomonas_E_sp._S8_bc07__testmultiplegenomes.RAST.CDS.2470 or Pseudomonas_E_sp._S8_bc07__testmultiplegenomes.RAST.CDS.2469

22. 1 2 dihydroxy 5 methylthiopent 1 en 3 one oxygen oxidoreductase formate forming, EC 1.13.11.54
   O2 + 1,2-dihydroxy-3-keto-5-methylthiopentene => Formate + 2 H+ + 4-methylthio 2-oxobutyrate  (cytosol_0)
   Genes: Pseudomonas_E_sp._S8_bc07__testmultiplegenomes.RAST.CDS.2472 or Pseudomonas_E_sp._S8_bc07__testmultiplegenomes.RAST.CDS.2471

23. 2 3 diketo 5 methylthiopentyl 1 phosphate keto enol isomerase, EC 3.1.3.77, 5.3.2.5
   2,3-diketo5-methylthio-1-phosphopentane <=> 2-Hydroxy-3-keto-5-methylthiopentenyl-1-phosphate  (cytosol_0)
   Genes: Pseudomonas_E_sp._S8_bc07__testmultiplegenomes.RAST.CDS.2469 or Pseudomonas_E_sp._S8_bc07__testmultiplegenomes.RAST.CDS.2470

24. 2 hydroxy 5 methylthio 3 oxopent 1 enyl phosphate phosphohydrolase, EC 3.1.3.77, 3.1.3.87
   H2O + 2-Hydroxy-3-keto-5-methylthiopentenyl-1-phosphate => Phosphate + 1,2-dihydroxy-3-keto-5-methylthiopentene  (cytosol_0)
   Genes: Pseudomonas_E_sp._S8_bc07__testmultiplegenomes.RAST.CDS.2469 or Pseudomonas_E_sp._S8_bc07__testmultiplegenomes.RAST.CDS.2470

25. Acetyl-CoA:L-homoserine O-acetyltransferase, EC 2.3.1.31
   Acetyl-CoA + L-Homoserine => CoA + O-Acetyl-L-homoserine  (cytosol_0)
   Genes: Pseudomonas_E_sp._S8_bc07__testmultiplegenomes.RAST.CDS.5108

Genes: Pseudomonas_E_sp._S8_bc07__testmultiplegenomes.RAST.CDS.4192, Pseudomonas_E_sp._S8_bc07__testmultiplegenomes.RAST.CDS.5818, Pseudomonas_E_sp._S8_bc07__testmultiplegenomes.RAST.CDS.6393, Pseudomonas_E_sp._S8_bc07__testmultiplegenomes.RAST.CDS.2866, Pseudomonas_E_sp._S8_bc07__testmultiplegenomes.RAST.CDS.2473, Pseudomonas_E_sp._S8_bc07__testmultiplegenomes.RAST.CDS.6572, Pseudomonas_E_sp._S8_bc07__testmultiplegenomes.RAST.CDS.2236, Pseudomonas_E_sp._S8_bc07__testmultiplegenomes.RAST.CDS.2237, Pseudomonas_E_sp._S8_bc07__testmultiplegenomes.RAST.CDS.1743, Pseudomonas_E_sp._S8_bc07__testmultiplegenomes.RAST.CDS.1745, Pseudomonas_E_sp._S8_bc07__testmultiplegenomes.RAST.CDS.4193, Pseudomonas_E_sp._S8_bc07__testmultiplegenomes.RAST.CDS.5007, Pseudomonas_E_sp._S8_bc07__testmultiplegenomes.RAST.CDS.370, Pseudomonas_E_sp._S8_bc07__testmultiplegenomes.RAST.CDS.4620, Pseudomonas_E_sp._S8_bc07__testmultiplegenomes.RAST.CDS.1624, Pseudomonas_E_sp._S8_bc07__testmultiplegenomes.RAST.CDS.2410, Pseudomonas_E_sp._S8_bc07__testmultiplegenomes.RAST.CDS.1216, Pseudomonas_E_sp._S8_bc07__testmultiplegenomes.RAST.CDS.371, Pseudomonas_E_sp._S8_bc07__testmultiplegenomes.RAST.CDS.2748, Pseudomonas_E_sp._S8_bc07__testmultiplegenomes.RAST.CDS.5746, Pseudomonas_E_sp._S8_bc07__testmultiplegenomes.RAST.CDS.809, Pseudomonas_E_sp._S8_bc07__testmultiplegenomes.RAST.CDS.3941, Pseudomonas_E_sp._S8_bc07__testmultiplegenomes.RAST.CDS.6640, Pseudomonas_E_sp._S8_bc07__testmultiplegenomes.RAST.CDS.5108, Pseudomonas_E_sp._S8_bc07__testmultiplegenomes.RAST.CDS.5838, Pseudomonas_E_sp._S8_bc07__testmultiplegenomes.RAST.CDS.2472, Pseudomonas_E_sp._S8_bc07__testmultiplegenomes.RAST.CDS.2471, Pseudomonas_E_sp._S8_bc07__testmultiplegenomes.RAST.CDS.2470, Pseudomonas_E_sp._S8_bc07__testmultiplegenomes.RAST.CDS.2469, Pseudomonas_E_sp._S8_bc07__testmultiplegenomes.RAST.CDS.710, Pseudomonas_E_sp._S8_bc07__testmultiplegenomes.RAST.CDS.2462, Pseudomonas_E_sp._S8_bc07__testmultiplegenomes.RAST.CDS.1414, Pseudomonas_E_sp._S8_bc07__testmultiplegenomes.RAST.CDS.1413, Pseudomonas_E_sp._S8_bc07__testmultiplegenomes.RAST.CDS.6688, Pseudomonas_E_sp._S8_bc07__testmultiplegenomes.RAST.CDS.6687, Pseudomonas_E_sp._S8_bc07__testmultiplegenomes.RAST.CDS.4991, Pseudomonas_E_sp._S8_bc07__testmultiplegenomes.RAST.CDS.5200

Subsystem: Cysteine and methionine metabolism